P1_B3 (Mvgnu/glyclact): TCA cycle
Organism: an organism or community that the file does not name
3 reactions and 4 genes.
The model file names no subsystems; reactions are grouped by the subsystem or pathway that their identifiers have in BiGG, VMH, KEGG or MetaCyc, so a group may be only a fragment of its pathway.

1. FRD5, EC 1.3.99.1
   Fumarate + Menaquinol 6 → Menaquinone 6 + Succinate  (cytosol)

2. Pyruvate carboxylase (PC), EC 6.4.1.1
   ATP + Bicarbonate + Pyruvate → ADP + H+ + Oxaloacetate + Phosphate  (cytosol)
   Genes: BBFJKGGH_00734 or BBFJKGGH_03642 or (BBFJKGGH_03641 and BBFJKGGH_03642)

3. Pyruvate dehydrogenase (dihydrolipoamide dehydrogenase) reversible (PDHcr), EC 1.8.1.4
   Dihydrolipoamide + NAD+ → H+ + Lipoamide + NADH  (cytosol)
   Genes: BBFJKGGH_04207